One subsystem of Path2Models BMID000000142310, a genome-scale metabolic model of Roseburia intestinalis XB6B4: 6 reactions and 4 genes.
The model assigns no subsystems; reactions are grouped by the KEGG pathway of their KEGG reaction, so a group may be only a fragment of its pathway. Arrows are two-way because the pipeline did not curate directions.

1. O3-acetyl-L-serine:hydrogen-sulfide 2-amino-2-carboxyethyltransferase, EC 2.5.1.47, 2.5.1.49, 2.5.1.65, 4.2.99.8
   acetate + L-cysteine zwitterion <=> O-acetyl-L-serine zwitterion + hydrogen sulfide  (intracellular)
   Genes: RO1_42310

2. acetyl-CoA:L-serine O-acetyltransferase, EC 2.3.1.30
   CoA + O-acetyl-L-serine zwitterion <=> acetyl-CoA(4-) + L-serine  (intracellular)
   Genes: RO1_22440

3. adenosine 3',5'-bisphosphate,sulfite:oxidized-thioredoxin oxidoreductase (3'-phosphoadenosine-5'-phosphosulfate -forming), EC 1.8.4.8
   H(+) + thioredoxin disulfide + adenosine 3',5'-bisphosphate + HSO(3)(-) <=> thioredoxin + 3'-phosphoadenosine-5'-phosphosulfate  (intracellular)
   Genes: RO1_17090

4. ATP:sulfate adenylyltransferase, EC 2.7.7.4
   H(+) + ATP + sulfate <=> diphosphate(3-) + adenosine 5'-phosphosulfate  (intracellular)
   Genes: RO1_37200

5. ADP:sulfate adenylyltransferase, EC 2.7.7.5
   H(+) + sulfate + ADP <=> adenosine 5'-phosphosulfate + phosphate  (intracellular)
   Genes: RO1_37200

6. Adenylylsulfate sulfohydrolase, EC 3.6.2.1
   H2O + adenosine 5'-phosphosulfate <=> 2 H(+) + AMP + sulfate  (intracellular)
   Genes: RO1_37200

Genes: RO1_37200, RO1_42310, RO1_22440, RO1_17090

Subsystem: Sulfur metabolism